Tryptophan metabolism in Bartonella henselae str. Houston-1
Subsystem of 283166.5 (emmamglass/PATHGENN), a genome-scale metabolic model of Bartonella henselae str. Houston-1. It holds 4 reactions and 4 genes.
The model file names no subsystems; reactions are grouped by the subsystem or pathway that their identifiers have in BiGG, VMH, KEGG or MetaCyc, so a group may be only a fragment of its pathway.
Gene identifiers with a prefix, such as lagg:B0E33_10030, appear to be sequence matches in KEGG and can belong to other species.

- Indole-3-acetamide + H2O → Indoleacetate + NH3 in the cytosol. Indole Acetamide Hydrolase (EC 3.5.1.4), encoded by lagg:B0E33_10030 or vei:Veis_0353.
- Indoleacetaldehyde + H2O + NAD ⇌ NADH + 2 H+ + Indoleacetate in the cytosol. Indole-3-acetaldehyde:NAD+ oxidoreductase (EC 1.2.1.3), encoded by bhe:BH03830.
- 5-Hydroxyindoleacetaldehyde + H2O + NAD ⇌ 5-Hydroxyindoleacetate + NADH + 2 H+ in the cytosol. 5-Hydroxyindoleacetaldehyde:NAD+ oxidoreductase (EC 1.2.1.3), encoded by bhe:BH03830.
- 2-Oxoadipate + NAD + CoA ⇌ Glutaryl-CoA + NADH + CO2 in the cytosol. 2-Oxoadipate Dehydrogenase Complex (EC 1.2.4.2, 1.8.1.4, 2.3.1.61), encoded by bhe:BH16540.